Exchange and demand reactions in an organism or community that the file does not name
Subsystem of neuropaea (SophiaSantos/DesignOptimizationMicrobialCommunities), a genome-scale metabolic model of an organism or community that the file does not name. It holds 66 reactions.

Boundary reactions, extracellular space, leaves the system: thr L L-Threonine; alaala D-Alanyl-D-alanine; h H+; ppi Diphosphate; cgly Cys-Gly; h2o H2O; leu L L-Leucine; ala B beta-Alanine; asp L L-Aspartate; acorn N-Acetylornithine; asn L L-Asparagine; glu L L-Glutamate; phe L L-Phenylalanine; cbasp N-Carbamoyl-L-aspartate; citr L L-Citrulline; trp L L-Tryptophan; gln L L-Glutamine; glucys gamma-L-Glutamyl-L-cysteine; C05983 Propionyladenylate; ile L L-Isoleucine; uaagmda Undecaprenyl-diphospho-N-acetylmuramoyl-(N-acetylglucosamine)-L-alanyl-D-glutamyl-meso-2,6-diaminopimeloyl-D-alanyl-D-alanine; 26dap LL LL-2,6-Diaminoheptanedioate; e-Biomass e-Biomass null; ac Acetate; hdca_Hexadecanoic acid_C16H32O2; ahcys S-Adenosyl-L-homocysteine; urea Urea; ala L L-Alanine; cbm Carbamate; 4pasp 4-Phospho-L-aspartate; ala D D-Alanine; ser L L-Serine; orn L-Ornithine; hom L L-Homoserine; HC01672_Acetyl adenylate_C12H16N5O8P; h2s_Hydrogen sulfide_H2S; pppi Triphosphate; 26dap M meso-2,6-Diaminoheptanedioate; pro L L-Proline; C08362_(9Z)-Hexadecenoic acid_C16H30O2; met L L-Methionine; tyr L L-Tyrosine; aspsa_L-Aspartate 4-semialdehyde_C4H7NO3; glu D D-Glutamate; arg L L-Arginine; hco3 HCO3-; amet S-Adenosyl-L-methionine; gly Glycine; glu5sa_L-Glutamate 5-semialdehyde_C5H9NO3; cu2 Copper; fol Folate; hcys L L-Homocysteine; phom O-Phospho-L-homoserine; his L L-Histidine; lys L L-Lysine; val L L-Valine.

Boundary reactions, extracellular space, both ways: no2 Nitrite; fe2 Fe2+; co2 CO2; o2 Oxygen; nh4 Ammonia; so4 Sulfate; pi Orthophosphate.

Boundary reactions, cytoplasmic, leaves the system: dad 5 5'-Deoxyadenosine; 5mta 5'-Methylthioadenosine; amob S-Adenosyl-4-methylthio-2-oxobutanoate.